SRR9206081.asm1 (Gibbons-Lab/2021_microbiome_course_data): Fatty Acid Degradation
Organism: an organism or community that the file does not name
6 reactions and 6 genes.
The model file names no subsystems; reactions are grouped by the subsystem or pathway that their identifiers have in BiGG, VMH, KEGG or MetaCyc, so a group may be only a fragment of its pathway.

1. Acyl-CoA dehydrogenase (butanoyl-CoA), EC 1.3.1.44, 1.3.1.9, 1.3.99.2
   Crotonoyl-CoA + H+ + NADH => Butanoyl-CoA + NAD+  (cytosol)
   Genes: k141_85_3

2. Acyl-CoA dehydrogenase (hexanoyl-CoA), EC 1.3.1.44
   H+ + Trans-Hex-2-enoyl-CoA + NADH <=> Hexanoyl-CoA (n-C6:0CoA) + NAD+  (cytosol)
   Genes: k141_85_3

3. Acyl-CoA dehydrogenase (octanoyl-CoA), EC 1.3.99.3
   NAD+ + Octanoyl-CoA (n-C8:0CoA) <=> H+ + NADH + Trans-Oct-2-enoyl-CoA  (cytosol)
   Genes: k141_85_3

4. Fatty acid  CoA ligase  tetradecanoate
   ATP + CoA + Tetradecanoate (n-C14:0) => AMP + Diphosphate + Tetradecanoyl-CoA (n-C14:0CoA)  (cytosol)
   Genes: k141_125_41 or k141_125_71 or k141_49_140 or k141_99_50

5. Acyl-CoA dehydrogenase (tetradecanoyl-CoA), EC 1.3.99.3
   NAD+ + Tetradecanoyl-CoA (n-C14:0CoA) <=> H+ + NADH + Trans-Tetradec-2-enoyl-CoA  (cytosol)
   Genes: k141_85_3

6. HBCH
   (S)-3-Hydroxybutanoyl-CoA + 4 H+ => Crotonyl-CoA + H2O  (cytosol)
   Genes: k141_96_13

Genes: k141_85_3, k141_125_41, k141_125_71, k141_49_140, k141_99_50, k141_96_13